Sphingolipid metabolism in Escherichia coli O55:H7 (strain CB9615 / EPEC)
Subsystem of Path2Models BMID000000141522, a genome-scale metabolic model of Escherichia coli O55:H7 (strain CB9615 / EPEC). It holds 4 reactions and 3 genes.
The model assigns no subsystems; reactions are grouped by the KEGG pathway of their KEGG reaction, so a group may be only a fragment of its pathway. Arrows are two-way because the pipeline did not curate directions.

reaction | equation | compartment | EC | gene rule | PMID
MNXR54757_i: Digalactosylceramide galactohydrolase | H2O + lactosyl-N-acylsphingosine <=> D-galactosyl-N-acylsphingosine + D-galactopyranose | intracellular | 3.2.1.22 | G2583_4945 | -
MNXR6417_i: Sulfatide sulfohydrolase | 2 H(+) + D-galactosyl-N-acylsphingosine + sulfate <=> galactosylceramide sulfate + H2O | intracellular | 3.1.6.1, 3.1.6.8 | G2583_4596 | -
MNXR59478_i: R06099 | H2O + lactosyl-N-acylsphingosine <=> beta-D-glucosyl-(1<->1)-ceramide + D-galactopyranose | intracellular | 3.2.1.23 | G2583_0455 | -
MNXR57570_i: UDP-galactose:beta-D-glucosyl-(1<->1)-ceramide beta-1,4-galactosyltransferase | H(+) + UDP + lactosyl-N-acylsphingosine <=> beta-D-glucosyl-(1<->1)-ceramide + UDP-alpha-D-galactose | intracellular | 2.4.1.274, 2.4.1.275 | G2583_0455 | -